A KEGG organism pathway
Organism: Blattabacterium sp. DPU (Prokaryotes > Bacteria > Bacteroidota > Blattabacterium)
Projected from a reference pathway through KEGG orthologs, so not all of it need apply to this organism.

[Reactions]
  D-Glucose 1-phosphate => dTDP-glucose. dTTP + D-Glucose 1-phosphate <=> Diphosphate + dTDP-glucose (R02328, EC 2.7.7.24). Catalysed by glucose-1-phosphate thymidylyltransferase: G9C01_00210.
  3-Deoxy-D-manno-octulosonate 8-phosphate => 3-Deoxy-D-manno-octulosonate. 3-Deoxy-D-manno-octulosonate 8-phosphate + H2O <=> 3-Deoxy-D-manno-octulosonate + Orthophosphate (R03350, EC 3.1.3.45). Catalysed by 3-deoxy-D-manno-octulosonate 8-phosphate phosphatase (KDO 8-P phosphatase): G9C01_01310.

The pathway described above: O-Antigen nucleotide sugar biosynthesis - Blattabacterium sp. DPU
KEGG pathway blad00541
Class: Metabolism > Glycan biosynthesis and metabolism
